Inositol phosphate metabolism in Enterococcus faecalis 7330112 3
Subsystem of AGORA2 Enterococcus faecalis 7330112 3, a genome-scale metabolic model of Enterococcus faecalis 7330112 3, version 2.01. It holds 9 reactions and 6 genes.

1. Myo-Inositol 1-Phosphatase (MI1PP), EC 3.1.3.25
   H2O + 1D-myo-inositol 1-phosphate(2-) => myo-inositol + phosphate  (cytosol)
   Genes: Q9S_RS06920

2. inositol 2 dehydrogenase (INS2D), EC 1.1.1.18
   myo-inositol + NAD+ => 2-Inosose + H+ + NADH  (cytosol)
   Genes: Q9S_RS07510

3. 2-Inosose dehydratase (2INSD), EC 4.2.1.44
   2-Inosose => D-2,3-Diketo 4-deoxy-epi-inositol + H2O  (cytosol)
   Genes: Q9S_RS07515

4. D-2,3-Diketo 4-deoxy-epi-inositol dehydratase (DKDID), EC 3.7.1
   D-2,3-Diketo 4-deoxy-epi-inositol + H2O => 2-deoxy-5-keto-D-gluconic acid + H+  (cytosol)
   Genes: Q9S_RS07490

5. 5-deoxy-glucuronate isomerase (EC 5.3.1.-) (5DGCLURI), EC 5.3.1.30
   5-Deoxy glucuronic acid <=> 2-deoxy-5-keto-D-gluconic acid  (cytosol)
   Genes: Q9S_RS07495

6. 2-Deoxy-5-Keto-D-gluconate kinase (D5KGK), EC 2.7.1.92
   ATP + 2-deoxy-5-keto-D-gluconic acid => ADP + 6-phosphonato-5-dehydro-2-deoxy-D-gluconate(3-) + H+  (cytosol)
   Genes: Q9S_RS07495 and Q9S_RS07485

7. D-2,3-Dikety 4-deoxy-epi-inisitol dehydratase (DKDID2), EC 3.7.1.22
   D-2,3-Diketo 4-deoxy-epi-inositol + H2O => 5-Deoxy glucuronic acid + H+  (cytosol)
   Genes: Q9S_RS07490

8. Myo-Inositol 3-Phosphatase (MI3PP), EC 3.1.3.25
   H2O + 1D-myo-inositol 3-phosphate(2-) => myo-inositol + phosphate  (cytosol)
   Genes: Q9S_RS06920

9. Myo-Inositol 4-Phosphatase (MI4PP), EC 3.1.3.25
   H2O + 1D-myo-inositol 4-phosphate(2-) => myo-inositol + phosphate  (cytosol)
   Genes: Q9S_RS06920

Genes: Q9S_RS07515, Q9S_RS07495, Q9S_RS07485, Q9S_RS07490, Q9S_RS07510, Q9S_RS06920